Cardiolipin Biosynthesis CL(13:0/i-17:0/21:0/a-21:0) (SMP0198305)

Organism: Homo sapiens
Category: Metabolic

Description
Cardiolipin (CL) is an important component of the inner mitochondrial membrane where it constitutes about 20% of the total lipid composition. It is essential for the optimal function of numerous enzymes that are involved in mitochondrial energy metabolism (Wikipedia). Cardiolipin biosynthesis occurs mainly in the mitochondria, but there also exists an alternative synthesis route for CDP-diacylglycerol that takes place in the endoplasmic reticulum. This second route may supplement this pathway. All membrane-localized enzymes are coloured dark green in the image. First, dihydroxyacetone phosphate (or glycerone phosphate) from glycolysis is used by the cytosolic enzyme glycerol-3-phosphate dehydrogenase [NAD(+)] to synthesize sn-glycerol 3-phosphate. Second, the mitochondrial outer membrane enzyme glycerol-3-phosphate acyltransferase esterifies an acyl-group to the sn-1 position of sn-glycerol 3-phosphate to form 1-acyl-sn-glycerol 3-phosphate (lysophosphatidic acid or LPA). Third, the enzyme 1-acyl-sn-glycerol-3-phosphate acyltransferase converts LPA into phosphatidic acid (PA or 1,2-diacyl-sn-glycerol 3-phosphate) by esterifying an acyl-group to the sn-2 position of the glycerol backbone. PA is then transferred to the inner mitochondrial membrane to continue cardiolipin synthesis. Fourth, magnesium-dependent phosphatidate cytidylyltransferase catalyzes the conversion of PA into CDP-diacylglycerol. Fifth, CDP-diacylglycerol--glycerol-3-phosphate 3-phosphatidyltransferase synthesizes phosphatidylglycerophosphate (PGP). Sixth, phosphatidylglycerophosphatase and protein-tyrosine phosphatase dephosphorylates PGP to form phosphatidylglycerol (PG). Last, cardiolipin synthase catalyzes the synthesis of cardiolipin by transferring a phosphatidyl group from a second CDP-diacylglycerol to PG. It requires a divalent metal cation cofactor.

Proteins
Glycerol-3-phosphate dehydrogenase [NAD(+)], cytoplasmic (GPD1, P21695); 1-Acyl-sn-glycerol-3-phosphate acyltransferase epsilon (AGPAT5, Q9NUQ2); Phosphatidate cytidylyltransferase 2 (CDS2, O95674); CDP-diacylglycerol--glycerol-3-phosphate 3-phosphatidyltransferase, mitochondrial (PGS1, Q32NB8); Phosphatidylglycerophosphatase and protein-tyrosine phosphatase 1 (PTPMT1, Q8WUK0)

Metabolites
Cytidine monophosphate; Cytidine triphosphate; Dihydroxyacetone phosphate; Glycerol 3-phosphate; Isoheptadecanoyl-CoA; NAD; NADH; PG(16:0/16:0); Tridecanoyl-CoA

Reactions among these elements
1. Dihydroxyacetone phosphate + NADH => Glycerol 3-phosphate + NAD; enzyme: Glycerol-3-phosphate dehydrogenase [NAD(+)], cytoplasmic (GPD1)

References
PMID 16678169, PMID 21173190, PMID 22409430, PMID 18238778, PMID 16460752, PMID 24549054, PMID 7772607, PMID 14702039, PMID 17974005